KBase model GCF_000008865.1: Amino sugar and nucleotide sugar metabolism
Organism: Escherichia coli O157:H7 str. Sakai
14 reactions and 13 genes.
The model file names no subsystems; reactions are grouped by the subsystem or pathway that their identifiers have in BiGG, VMH, KEGG or MetaCyc, so a group may be only a fragment of its pathway.

- Neu5Ac ⇌ Pyruvate + N-Acetyl-D-mannosamine in the cytosol. N-Acetylneuraminate pyruvate-lyase (N-acetyl-D-mannosamine-forming) (EC 2.7.1.59, 4.1.3.3, 4.2.1.66), encoded by nanA [ECs4098].
- ATP + N-Acetyl-D-mannosamine ⇌ ADP + H+ + N-Acetylmannosamine 6-phosphate in the cytosol. ATP:N-acyl-D-mannosamine 6-phosphotransferase (EC 2.7.1.60), encoded by nanK [ECs4095].
- N-Acetyl-D-glucosamine 6-phosphate ⇌ N-Acetylmannosamine 6-phosphate in the cytosol. N-Acetyl-D-glucosamine 6-phosphate 2-epimerase (EC 5.1.3.9), encoded by nanE [ECs4096].
- H2O + N-Acetyl-D-glucosamine 6-phosphate ⇌ Acetate + D-Glucosamine phosphate in the cytosol. N-Acetyl-D-glucosamine-6-phosphate amidohydrolase (EC 3.5.1.25), encoded by nagA [ECs0707].
- H2O + D-Glucosamine phosphate → NH3 + D-fructose-6-phosphate in the cytosol. D-glucosamine-6-phosphate aminohydrolase (ketol isomerizing) (EC 3.5.99.6), encoded by nagB [ECs0708].
- D-Glucosamine1-phosphate ⇌ D-Glucosamine phosphate in the cytosol. D-Glucosamine 1-phosphate 1,6-phosphomutase (EC 5.4.2.10), encoded by glmM [ECs4055].
- NADP + UDP-MurNAc ⇌ NADPH + H+ + UDP-N-acetylglucosamine enolpyruvate in the cytosol. UDP-N-acetylmuramate:NADP+ oxidoreductase (EC 1.1.1.158, 1.3.1.98), encoded by murB [ECs4899].
- UDP-N-acetylglucosamine + Phosphoenolpyruvate ⇌ Phosphate + UDP-N-acetylglucosamine enolpyruvate in the cytosol. Phosphoenolpyruvate:UDP-N-acetyl-D-glucosamine 1-carboxyvinyl-transferase (EC 2.5.1.7), encoded by murA [ECs4068].
- Acetyl-CoA + D-Glucosamine1-phosphate → CoA + H+ + N-Acetyl-D-glucosamine1-phosphate in the cytosol. Acetyl-CoA:D-glucosamine-1-phosphate N-acetyltransferase (EC 2.3.1.157), encoded by glmU [ECs4672].
- UTP + N-Acetyl-D-glucosamine1-phosphate ⇌ PPi + UDP-N-acetylglucosamine in the cytosol. UTP:N-acetyl-alpha-D-glucosamine-1-phosphate uridylyltransferase (EC 2.7.7.23), encoded by glmU [ECs4672].
- H2O + UDP-N-acetylglucosamine → UDP + N-Acetyl-D-mannosamine in the cytosol. UDP-N-acetyl-D-glucosamine 2-epimerase (EC 3.2.1.183, 5.1.3.14), encoded by wecB [ECs4719].
- UDP-N-acetylglucosamine ⇌ UDP-N-acetyl-D-galactosamine in the cytosol. UDP-N-acetyl-D-glucosamine 4-epimerase (EC 5.1.3.2, 5.1.3.7), encoded by galE [ECs0787] or (gne [ECs2847] and galE [ECs0787]).
- UDP-N-acetylglucosamine ⇌ UDP-N-acetyl-D-mannosamine in the cytosol. UDP-N-acetyl-D-glucosamine 2-epimerase (EC 5.1.3.14), encoded by wecB [ECs4719].
- H2O + 2 NAD + UDP-N-acetyl-D-mannosamine ⇌ 2 NADH + 3 H+ + UDP-N-acetyl-D-mannosaminouronate in the cytosol. UDP-N-acetyl-D-mannosamine:NAD+ 1-oxidoreductase (EC 1.1.1.-, 1.1.1.336), encoded by wecC [ECs4720].